Fatty acid synthesis in Enterococcus faecium 504
Subsystem of Enterococcus faecium 504 (maitevs/proyecto_redes), a genome-scale metabolic model of Enterococcus faecium 504. It holds 77 reactions and 8 genes.
The model file names no subsystems; reactions are grouped by the subsystem or pathway that their identifiers have in BiGG, VMH, KEGG or MetaCyc, so a group may be only a fragment of its pathway.

1. Fatty-Acid- Coenzyme A Ligase (Tetradecanoate) (FACOAL140i)
   ATP-energy + CoA + Tetradecanoate (n-C14:0) => AMP + Diphosphate + Tetradecanoyl-CoA (n-C14:0CoA)  (cytosol)
   Genes: HMPREF1347_RS16250 or HMPREF1347_RS10155

2. C160 Fatty Acid Activation (FACOAL160i)
   ATP-energy + CoA + Hexadecanoate (n-C16:0) => AMP + Palmityl-CoA + Diphosphate  (cytosol)
   Genes: HMPREF1347_RS16250 or HMPREF1347_RS10155

3. C180 Fatty Acid Activation (FACOAL180i)
   ATP-energy + CoA + Octadecanoate (n-C18:0) => AMP + Diphosphate + Stearoyl-CoA (n-C18:0CoA)  (cytosol)
   Genes: HMPREF1347_RS16250 or HMPREF1347_RS10155

4. C181 Fatty Acid Activation (FACOAL181i)
   ATP-energy + CoA + Octadecenoate (N-C18:1) => AMP + Octadecenoyl-CoA (n-C18:1CoA) + Diphosphate  (cytosol)
   Genes: HMPREF1347_RS16250 or HMPREF1347_RS10155

5. 10-methyl-trans-undec-2-enoyl-ACPNAD+ oxidoreductase (A-specific) (EAR10M11x)
   10-methyl-trans-undec-2-enoyl-ACP + H+ + NADH => 10-methyl-undecanoyl-ACP + NAD+  (cytosol)
   Genes: HMPREF1347_RS11625

6. 10-methyl-undecanoyl-ACPmalonyl-[acyl-carrier-protein] C-acyltransferase (decarboxylating) (3OAS10M11)
   10-methyl-undecanoyl-ACP + H+ + Malonyl-[acyl-carrier protein] => 12-methyl-3-oxo-tridecanoyl-ACP + Acyl carrier protein + CO2  (cytosol)
   Genes: HMPREF1347_RS08070 and HMPREF1347_RS08090

7. 12-methyl-3-oxo-tridecanoyl-ACPNADP+ oxidoreductase (3OAR12M13)
   12-methyl-3-oxo-tridecanoyl-ACP + H+ + NADPH <=> 12-methyl-3-hydroxy-tridecanoyl-ACP + NADP+  (cytosol)
   Genes: HMPREF1347_RS08085 or HMPREF1347_RS11835

8. 12-methyl-trans-tridec-2-enoyl-ACPNAD+ oxidoreductase (A-specific) (EAR12M13x)
   12-methyl-trans-tridec-2-enoyl-ACP + H+ + NADH => 12-methyl-tridecanoyl-ACP + NAD+  (cytosol)
   Genes: HMPREF1347_RS11625

9. 12-methyl-tridecanoyl-ACPmalonyl-[acyl-carrier-protein] C-acyltransferase (decarboxylating) (3OAS12M13)
   12-methyl-tridecanoyl-ACP + H+ + Malonyl-[acyl-carrier protein] => 14-methyl-3-oxo-pentadecanoyl-ACP + Acyl carrier protein + CO2  (cytosol)
   Genes: HMPREF1347_RS08090 and HMPREF1347_RS08070

10. 14-methyl-3-oxo-pentadecanoyl-ACPNADP+ oxidoreductase (3OAR14M15)
   14-methyl-3-oxo-pentadecanoyl-ACP + H+ + NADPH <=> 14-methyl-3-hydroxy-pentadecanoyl-ACP + NADP+  (cytosol)
   Genes: HMPREF1347_RS11835 or HMPREF1347_RS08085

11. 14-methyl-trans-pentadec-2-enoyl-ACPNAD+ oxidoreductase (A-specific) (EAR14M15x)
   14-methyl-trans-pentadec-2-enoyl-ACP + H+ + NADH => 14-methyl-pentadecanoyl-ACP + NAD+  (cytosol)
   Genes: HMPREF1347_RS11625

12. 4-methyl-trans-pent-2-enoyl-ACPNAD+ oxidoreductase (A-specific) (EAR4M5x)
   4-methyl-trans-pent-2-enoyl-ACP + H+ + NADH => 4-methyl-pentanoyl-ACP + NAD+  (cytosol)
   Genes: HMPREF1347_RS11625

13. 4-methyl-pentanoyl-ACPmalonyl-[acyl-carrier-protein] C-acyltransferase (decarboxylating) (3OAS4M5)
   4-methyl-pentanoyl-ACP + H+ + Malonyl-[acyl-carrier protein] => 6-methyl-3-oxo-heptanoyl-ACP + Acyl carrier protein + CO2  (cytosol)
   Genes: HMPREF1347_RS08090 and HMPREF1347_RS08070

14. 6-methyl-3-oxo-heptanoyl-ACPNADP+ oxidoreductase (3OAR6M7)
   6-methyl-3-oxo-heptanoyl-ACP + H+ + NADPH <=> 6-methyl-3-hydroxy-heptanoyl-ACP + NADP+  (cytosol)
   Genes: HMPREF1347_RS08085 or HMPREF1347_RS11835

15. 6-methyl-trans-hept-2-enoyl-ACPNAD+ oxidoreductase (A-specific) (EAR6M7x)
   6-methyl-trans-hept-2-enoyl-ACP + H+ + NADH => 6-methyl-heptanoyl-ACP + NAD+  (cytosol)
   Genes: HMPREF1347_RS11625

16. 6-methyl-heptanoyl-ACPmalonyl-[acyl-carrier-protein] C-acyltransferase (decarboxylating) (3OAS6M7)
   6-methyl-heptanoyl-ACP + H+ + Malonyl-[acyl-carrier protein] => 8-methyl-3-oxo-nonanoyl-ACP + Acyl carrier protein + CO2  (cytosol)
   Genes: HMPREF1347_RS08090 and HMPREF1347_RS08070

17. 8-methyl-3-oxo-nonanoyl-ACPNADP+ oxidoreductase (3OAR8M9)
   8-methyl-3-oxo-nonanoyl-ACP + H+ + NADPH <=> 8-methyl-3-hydroxy-nonanoyl-ACP + NADP+  (cytosol)
   Genes: HMPREF1347_RS11835 or HMPREF1347_RS08085

18. 8-methyl-trans-non-2-enoyl-ACPNAD+ oxidoreductase (A-specific) (EAR8M9x)
   8-methyl-trans-non-2-enoyl-ACP + H+ + NADH => 8-methyl-nonanoyl-ACP + NAD+  (cytosol)
   Genes: HMPREF1347_RS11625

19. 8-methyl-nonanoyl-ACPmalonyl-[acyl-carrier-protein] C-acyltransferase (decarboxylating) (3OAS8M9)
   8-methyl-nonanoyl-ACP + H+ + Malonyl-[acyl-carrier protein] => 10-methyl-3-oxo-undecanoyl-ACP + Acyl carrier protein + CO2  (cytosol)
   Genes: HMPREF1347_RS08090 and HMPREF1347_RS08070

20. 10-methyl-3-oxo-undecanoyl-ACPNADP+ oxidoreductase (3OAR10M11)
   10-methyl-3-oxo-undecanoyl-ACP + H+ + NADPH <=> 10-methyl-3-hydroxy-undecanoyl-ACP + NADP+  (cytosol)
   Genes: HMPREF1347_RS08085 or HMPREF1347_RS11835

21. 2-methylpropionyl-ACPmalonyl-[acyl-carrier-protein] C-acyltransferase (decarboxylating) (3OAS2M3)
   2-methylpropionyl-ACP,isobutyryl-ACP + H+ + Malonyl-[acyl-carrier protein] => 4-methyl-3-oxo-pentanoyl-ACP + Acyl carrier protein + CO2  (cytosol)
   Genes: HMPREF1347_RS08090 and HMPREF1347_RS08070

22. 4-methyl-3-oxo-pentanoyl-ACPNADP+ oxidoreductase (3OAR4M5)
   4-methyl-3-oxo-pentanoyl-ACP + H+ + NADPH <=> 4-methyl-3-hydroxy-pentanoyl-ACP + NADP+  (cytosol)
   Genes: HMPREF1347_RS11835 or HMPREF1347_RS08085

23. 3-methylbutanoyl-ACPmalonyl-[acyl-carrier-protein] C-acyltransferase (decarboxylating) (3OAS3M4)
   3-methylbutanoyl-ACP,isovaleryl-ACP + H+ + Malonyl-[acyl-carrier protein] => 5-methyl-3-oxo-hexanoyl-ACP + Acyl carrier protein + CO2  (cytosol)
   Genes: HMPREF1347_RS08090 and HMPREF1347_RS08070

24. 5-methyl-3-oxo-hexanoyl-ACPNADP+ oxidoreductase (3OAR5M6)
   5-methyl-3-oxo-hexanoyl-ACP + H+ + NADPH <=> 5-methyl-3-hydroxy-hexanoyl-ACP + NADP+  (cytosol)
   Genes: HMPREF1347_RS11835 or HMPREF1347_RS08085

25. 5-methyl-3-hydroxy-hexanoyl-ACP hydro-lyase (3HAD5M6)
   5-methyl-3-hydroxy-hexanoyl-ACP => 5-methyl-trans-hex-2-enoyl-ACP + H2O  (cytosol)

26. 5-methyl-trans-hex-2-enoyl-ACPNAD+ oxidoreductase (A-specific) (EAR5M6x)
   5-methyl-trans-hex-2-enoyl-ACP + H+ + NADH => 5-methyl-hexanoyl-ACP + NAD+  (cytosol)
   Genes: HMPREF1347_RS11625

27. 5-methyl-hexanoyl-ACPmalonyl-[acyl-carrier-protein] C-acyltransferase (decarboxylating) (3OAS5M6)
   5-methyl-hexanoyl-ACP + H+ + Malonyl-[acyl-carrier protein] => 7-methyl-3-oxo-octanoyl-ACP + Acyl carrier protein + CO2  (cytosol)
   Genes: HMPREF1347_RS08090 and HMPREF1347_RS08070

28. 7-methyl-3-oxo-octanoyl-ACPNADP+ oxidoreductase (3OAR7M8)
   7-methyl-3-oxo-octanoyl-ACP + H+ + NADPH <=> 7-methyl-3-hydroxy-octanoyl-ACP + NADP+  (cytosol)
   Genes: HMPREF1347_RS11835 or HMPREF1347_RS08085

29. 7-methyl-3-hydroxy-octanoyl-ACP hydro-lyase (3HAD7M8)
   7-methyl-3-hydroxy-octanoyl-ACP => 7-methyl-trans-oct-2-enoyl-ACP + H2O  (cytosol)

30. 7-methyl-trans-oct-2-enoyl-ACPNAD+ oxidoreductase (A-specific) (EAR7M8x)
   7-methyl-trans-oct-2-enoyl-ACP + H+ + NADH => 7-methyl-octanoyl-ACP + NAD+  (cytosol)
   Genes: HMPREF1347_RS11625

31. 7-methyl-octanoyl-ACPmalonyl-[acyl-carrier-protein] C-acyltransferase (decarboxylating) (3OAS7M8)
   7-methyl-octanoyl-ACP + H+ + Malonyl-[acyl-carrier protein] => 9-methyl-3-oxo-decanoyl-ACP + Acyl carrier protein + CO2  (cytosol)
   Genes: HMPREF1347_RS08090 and HMPREF1347_RS08070

32. 9-methyl-3-oxo-decanoyl-ACPNADP+ oxidoreductase (3OAR9M10)
   9-methyl-3-oxo-decanoyl-ACP + H+ + NADPH <=> 9-methyl-3-hydroxy-decanoyl-ACP + NADP+  (cytosol)
   Genes: HMPREF1347_RS08085 or HMPREF1347_RS11835

33. 9-methyl-3-hydroxy-decanoyl-ACP hydro-lyase (3HAD9M10)
   9-methyl-3-hydroxy-decanoyl-ACP => 9-methyl-trans-dec-2-enoyl-ACP + H2O  (cytosol)

34. 9-methyl-trans-dec-2-enoyl-ACPNAD+ oxidoreductase (A-specific) (EAR9M10x)
   9-methyl-trans-dec-2-enoyl-ACP + H+ + NADH => 9-methyl-decanoyl-ACP + NAD+  (cytosol)
   Genes: HMPREF1347_RS11625

35. 9-methyl-decanoyl-ACPmalonyl-[acyl-carrier-protein] C-acyltransferase (decarboxylating) (3OAS9M10)
   9-methyl-decanoyl-ACP + H+ + Malonyl-[acyl-carrier protein] => 11-methyl-3-oxo-dodecanoyl-ACP + Acyl carrier protein + CO2  (cytosol)
   Genes: HMPREF1347_RS08090 and HMPREF1347_RS08070

36. 11-methyl-3-oxo-dodecanoyl-ACPNADP+ oxidoreductase (3OAR11M12)
   11-methyl-3-oxo-dodecanoyl-ACP + H+ + NADPH <=> 11-methyl-3-hydroxy-dodecanoyl-ACP + NADP+  (cytosol)
   Genes: HMPREF1347_RS08085 or HMPREF1347_RS11835

37. 11-methyl-3-hydroxy-dodecanoyl-ACP hydro-lyase (3HAD11M12)
   11-methyl-3-hydroxy-dodecanoyl-ACP => 11-methyl-trans-dodec-2-enoyl-ACP + H2O  (cytosol)

38. 11-methyl-trans-dodec-2-enoyl-ACPNAD+ oxidoreductase (A-specific) (EAR11M12x)
   11-methyl-trans-dodec-2-enoyl-ACP + H+ + NADH => 11-methyl-dodecanoyl-ACP + NAD+  (cytosol)
   Genes: HMPREF1347_RS11625

39. 11-methyl-dodecanoyl-ACPmalonyl-[acyl-carrier-protein] C-acyltransferase (decarboxylating) (3OAS11M12)
   11-methyl-dodecanoyl-ACP + H+ + Malonyl-[acyl-carrier protein] => 13-methyl-3-oxo-tetra-decanoyl-ACP + Acyl carrier protein + CO2  (cytosol)
   Genes: HMPREF1347_RS08090 and HMPREF1347_RS08070

40. 13-methyl-3-oxo-tetra-decanoyl-ACPNADP+ oxidoreductase (3OAR13M14)
   13-methyl-3-oxo-tetra-decanoyl-ACP + H+ + NADPH <=> 13-methyl-3-hydroxy-tetra-decanoyl-ACP + NADP+  (cytosol)
   Genes: HMPREF1347_RS08085 or HMPREF1347_RS11835

41. 13-methyl-3-hydroxy-tetra-decanoyl-ACP hydro-lyase (3HAD13M14)
   13-methyl-3-hydroxy-tetra-decanoyl-ACP => 13-methyl-trans-tetra-dec-2-enoyl-ACP + H2O  (cytosol)

42. 13-methyl-trans-tetra-dec-2-enoyl-ACPNAD+ oxidoreductase (A-specific) (EAR13M14x)
   13-methyl-trans-tetra-dec-2-enoyl-ACP + H+ + NADH => 13-methyl-tetra-decanoyl-ACP + NAD+  (cytosol)
   Genes: HMPREF1347_RS11625

43. 13-methyl-tetra-decanoyl-ACPmalonyl-[acyl-carrier-protein] C-acyltransferase (decarboxylating) (3OAS13M14)
   13-methyl-tetra-decanoyl-ACP + H+ + Malonyl-[acyl-carrier protein] => 15-methyl-3-oxo-hexa-decanoyl-ACP + Acyl carrier protein + CO2  (cytosol)
   Genes: HMPREF1347_RS08090 and HMPREF1347_RS08070

44. 15-methyl-3-oxo-hexa-decanoyl-ACPNADP+ oxidoreductase (3OAR15M16)
   15-methyl-3-oxo-hexa-decanoyl-ACP + H+ + NADPH <=> 15-methyl-3-hydroxy-hexa-decanoyl-ACP + NADP+  (cytosol)
   Genes: HMPREF1347_RS11835 or HMPREF1347_RS08085

45. 15-methyl-3-hydroxy-hexa-decanoyl-ACP hydro-lyase (3HAD15M16)
   15-methyl-3-hydroxy-hexa-decanoyl-ACP => 15-methyl-trans-hexa-dec-2-enoyl-ACP + H2O  (cytosol)

46. 15-methyl-trans-hexa-dec-2-enoyl-ACPNAD+ oxidoreductase (A-specific) (EAR15M16x)
   15-methyl-trans-hexa-dec-2-enoyl-ACP + H+ + NADH => 15-methyl-hexa-decanoyl-ACP + NAD+  (cytosol)
   Genes: HMPREF1347_RS11625

47. 4-methyl-3-oxo-hexanoyl-ACPmalonyl-[acyl-carrier-protein] C-acyltransferase (decarboxylating) (3OAS4M3O6)
   2-methylbutanoyl-ACP,2-methylbutyryl-ACP + H+ + Malonyl-[acyl-carrier protein] => 4-methyl-3-oxo-hexanoyl-ACP + Acyl carrier protein + CO2  (cytosol)
   Genes: HMPREF1347_RS08090 and HMPREF1347_RS08070

48. 4-methyl-3-oxo-hexanoyl-ACPNADP+ oxidoreductase (3OAR4M6)
   4-methyl-3-oxo-hexanoyl-ACP + H+ + NADPH <=> 4-methyl-3-hydroxy-hexanoyl-ACP + NADP+  (cytosol)
   Genes: HMPREF1347_RS08085 or HMPREF1347_RS11835

49. 4-methyl-3-hydroxy-hexanoyl-ACP hydro-lyase (3HAD4M6)
   4-methyl-3-hydroxy-hexanoyl-ACP => 4-methyl-trans-hex-2-enoyl-ACP + H2O  (cytosol)

50. 4-methyl-trans-hex-2-enoyl-ACPNAD+ oxidoreductase (A-specific) (EAR4M6x)
   4-methyl-trans-hex-2-enoyl-ACP + H+ + NADH => 4-methyl-hexanoyl-ACP + NAD+  (cytosol)
   Genes: HMPREF1347_RS11625

51. 4-methyl-hexanoyl-ACPmalonyl-[acyl-carrier-protein] C-acyltransferase (decarboxylating) (3OAS4M6)
   4-methyl-hexanoyl-ACP + H+ + Malonyl-[acyl-carrier protein] => 6-methyl-3-oxo-octanoyl-ACP + Acyl carrier protein + CO2  (cytosol)
   Genes: HMPREF1347_RS08090 and HMPREF1347_RS08070

52. 6-methyl-3-oxo-octanoyl-ACPNADP+ oxidoreductase (3OAR6M8)
   6-methyl-3-oxo-octanoyl-ACP + H+ + NADPH <=> 6-methyl-3-hydroxy-octanoyl-ACP + NADP+  (cytosol)
   Genes: HMPREF1347_RS08085 or HMPREF1347_RS11835

53. 6-methyl-3-hydroxy-octanoyl-ACP hydro-lyase (3HAD6M8)
   6-methyl-3-hydroxy-octanoyl-ACP => 6-methyl-trans-oct-2-enoyl-ACP + H2O  (cytosol)

54. 6-methyl-trans-oct-2-enoyl-ACPNAD+ oxidoreductase (A-specific) (EAR6M8x)
   6-methyl-trans-oct-2-enoyl-ACP + H+ + NADH => 6-methyl-octanoyl-ACP + NAD+  (cytosol)
   Genes: HMPREF1347_RS11625

55. 6-methyl-octanoyl-ACPmalonyl-[acyl-carrier-protein] C-acyltransferase (decarboxylating) (3OAS6M8)
   6-methyl-octanoyl-ACP + H+ + Malonyl-[acyl-carrier protein] => 8-methyl-3-oxo-decanoyl-ACP + Acyl carrier protein + CO2  (cytosol)
   Genes: HMPREF1347_RS08090 and HMPREF1347_RS08070

56. 8-methyl-3-oxo-decanoyl-ACPNADP+ oxidoreductase (3OAR8M10)
   8-methyl-3-oxo-decanoyl-ACP + H+ + NADPH <=> 8-methyl-3-hydroxy-decanoyl-ACP + NADP+  (cytosol)
   Genes: HMPREF1347_RS11835 or HMPREF1347_RS08085

57. 8-methyl-3-hydroxy-decanoyl-ACP hydro-lyase (3HAD8M10)
   8-methyl-3-hydroxy-decanoyl-ACP => 8-methyl-trans-dec-2-enoyl-ACP + H2O  (cytosol)

58. 8-methyl-trans-dec-2-enoyl-ACPNAD+ oxidoreductase (A-specific) (EAR8M10x)
   8-methyl-trans-dec-2-enoyl-ACP + H+ + NADH => 8-methyl-decanoyl-ACP + NAD+  (cytosol)
   Genes: HMPREF1347_RS11625

59. 8-methyl-decanoyl-ACPmalonyl-[acyl-carrier-protein] C-acyltransferase (decarboxylating) (3OAS8M10)
   8-methyl-decanoyl-ACP + H+ + Malonyl-[acyl-carrier protein] => 10-methyl-3-oxo-dodecanoyl-ACP + Acyl carrier protein + CO2  (cytosol)
   Genes: HMPREF1347_RS08070 and HMPREF1347_RS08090

60. 10-methyl-3-oxo-dodecanoyl-ACPNADP+ oxidoreductase (3OAR10M12)
   10-methyl-3-oxo-dodecanoyl-ACP + H+ + NADPH <=> 10-methyl-3-hydroxy-dodecanoyl-ACP + NADP+  (cytosol)
   Genes: HMPREF1347_RS11835 or HMPREF1347_RS08085

61. 10-methyl-3-hydroxy-dodecanoyl-ACP hydro-lyase (3HAD10M12)
   10-methyl-3-hydroxy-dodecanoyl-ACP => 10-methyl-trans-dodec-2-enoyl-ACP + H2O  (cytosol)

62. 10-methyl-trans-dodec-2-enoyl-ACPNAD+ oxidoreductase (A-specific) (EAR10M12x)
   10-methyl-trans-dodec-2-enoyl-ACP + H+ + NADH => 10-methyl-dodecanoyl-ACP + NAD+  (cytosol)
   Genes: HMPREF1347_RS11625

63. 10-methyl-dodecanoyl-ACPmalonyl-[acyl-carrier-protein] C-acyltransferase (decarboxylating) (3OAS10M12)
   10-methyl-dodecanoyl-ACP + H+ + Malonyl-[acyl-carrier protein] => 12-methyl-3-oxo-tetra-decanoyl-ACP + Acyl carrier protein + CO2  (cytosol)
   Genes: HMPREF1347_RS08090 and HMPREF1347_RS08070

64. 12-methyl-3-oxo-tetra-decanoyl-ACPNADP+ oxidoreductase (3OAR12M14)
   12-methyl-3-oxo-tetra-decanoyl-ACP + H+ + NADPH <=> 12-methyl-3-hydroxy-tetra-decanoyl-ACP + NADP+  (cytosol)
   Genes: HMPREF1347_RS08085 or HMPREF1347_RS11835

65. 12-methyl-3-hydroxy-tetra-decanoyl-ACP hydro-lyase (3HAD12M14)
   12-methyl-3-hydroxy-tetra-decanoyl-ACP => 12-methyl-trans-tetra-dec-2-enoyl-ACP + H2O  (cytosol)

66. 12-methyl-trans-tetra-dec-2-enoyl-ACPNAD+ oxidoreductase (A-specific) (EAR12M14x)
   12-methyl-trans-tetra-dec-2-enoyl-ACP + H+ + NADH => 12-methyl-tetra-decanoyl-ACP + NAD+  (cytosol)
   Genes: HMPREF1347_RS11625

67. 12-methyl-tetra-decanoyl-ACPmalonyl-[acyl-carrier-protein] C-acyltransferase (decarboxylating) (3OAS12M14)
   12-methyl-tetra-decanoyl-ACP + H+ + Malonyl-[acyl-carrier protein] => 14-methyl-3-oxo-hexa-decanoyl-ACP + Acyl carrier protein + CO2  (cytosol)
   Genes: HMPREF1347_RS08090 and HMPREF1347_RS08070

68. 14-methyl-3-oxo-hexa-decanoyl-ACPNADP+ oxidoreductase (3OAR14M16)
   14-methyl-3-oxo-hexa-decanoyl-ACP + H+ + NADPH <=> 14-methyl-3-hydroxy-hexa-decanoyl-ACP + NADP+  (cytosol)
   Genes: HMPREF1347_RS11835 or HMPREF1347_RS08085

69. 14-methyl-3-hydroxy-hexa-decanoyl-ACP hydro-lyase (3HAD14M16)
   14-methyl-3-hydroxy-hexa-decanoyl-ACP => 14-methyl-trans-hexa-dec-2-enoyl-ACP + H2O  (cytosol)

70. 14-methyl-trans-hexa-dec-2-enoyl-ACPNAD+ oxidoreductase (A-specific) (EAR14M16x)
   14-methyl-trans-hexa-dec-2-enoyl-ACP + H+ + NADH => 14-methyl-hexa-decanoyl-ACP + NAD+  (cytosol)
   Genes: HMPREF1347_RS11625

71. 2-Methylprop-2-enoyl-CoA (2-Methylbut-2-enoyl-CoA) (ECOAH9)
   2-methylcrotonoyl-CoA(4-) + H2O <=> (2S,3S)-3-hydroxy-2-methylbutanoyl-CoA(4-)  (cytosol)
   Genes: WP_002376451.1

72. Fatty-acid--CoA ligase (ANTEISO15) (FACOALAI15)
   ATP-energy + CoA + Fatty acid (Anteiso-C15:0) <=> Fa4coa,Anteiso-C15:0 CoA Anteisopentadecanoyl-CoA + AMP + Diphosphate  (cytosol)
   Genes: HMPREF1347_RS16250 or HMPREF1347_RS10155

73. Fatty-acid--CoA ligase (ANTEISO17) (FACOALAI17)
   ATP-energy + CoA + Fatty acid (Anteiso-C17:0) <=> Fa12coa,Anteiso-C17:0 CoA Anteisoheptadecanoyl-CoA + AMP + Diphosphate  (cytosol)
   Genes: HMPREF1347_RS10155 or HMPREF1347_RS16250

74. Fatty-acid--CoA ligase (ISO14) (FACOALI14)
   ATP-energy + CoA + Fatty acid (Iso-C14:0) <=> AMP + Fa1coa,Iso-C14:0 CoA Isotetradecanoyl-CoA + Diphosphate  (cytosol)
   Genes: HMPREF1347_RS10155 or HMPREF1347_RS16250

75. Fatty-acid--CoA ligase (ISO15) (FACOALI15)
   ATP-energy + CoA + Fatty acid (Iso-C15:0) <=> AMP + Fa3coa,Iso-C15:0 CoA Isopentadecanoyl-CoA + Diphosphate  (cytosol)
   Genes: HMPREF1347_RS10155 or HMPREF1347_RS16250

76. Fatty-acid--CoA ligase (ISO16) (FACOALI16)
   ATP-energy + CoA + Fatty acid (iso-C16:0) <=> AMP + Fa6coa,Iso-C16:0 CoA Isohexadecanoyl-CoA + Diphosphate  (cytosol)
   Genes: HMPREF1347_RS10155 or HMPREF1347_RS16250

77. Fatty-acid--CoA ligase (ISO17) (FACOALI17)
   ATP-energy + CoA + Fatty acid (Iso-C17:0) <=> AMP + Fa11coa, Iso-C17:0 CoA Isoheptadecanoyl-CoA + Diphosphate  (cytosol)
   Genes: HMPREF1347_RS10155 or HMPREF1347_RS16250

Genes: HMPREF1347_RS16250, HMPREF1347_RS10155, HMPREF1347_RS11625, HMPREF1347_RS08085, HMPREF1347_RS11835, HMPREF1347_RS08070, HMPREF1347_RS08090, WP_002376451.1